One subsystem of AGORA2 Staphylococcus aureus A9765, a genome-scale metabolic model of Staphylococcus aureus A9765, version 2.01: 7 reactions and 8 genes.

1. Formate Dehydrogenase, EC 1.2.1.2
   Formate + NAD+ → CO2 + NADH  (cytosol)
   Genes: SAPG_RS11120 or SAPG_RS09395 or SAPG_RS10965

2. Glycoaldehyde:CO2 ligase, EC 4.1.1.40
   CO2 + glycolaldehyde → H+ + 3-hydroxypyruvate  (cytosol)

3. glu-L[c]:ferredoxin oxidoreductase (transaminating), EC 1.4.7.1
   Oxidized ferredoxin + 2 L-glutamate ⇌ 2-Oxoglutarate + Reduced ferredoxin + L-glutamine  (cytosol)
   Genes: 553594.3.420_5.peg

4. Glyoxylate Oxidase
   glyoxylate + H2O + NAD+ → 2 H+ + NADH + oxalate(2-)  (cytosol)
   Genes: SAPG_RS12545

5. Glycolate dehydrogenase (NAD), EC 1.1.1.26
   glyoxylate + H+ + NADH → glycolate + NAD+  (cytosol)
   Genes: (SAPG_RS11095 or SAPG_RS11250) and (SAPG_RS11095 or SAPG_RS11250)

6. Glycolate Dehydrogenase (NADP), EC 1.1.1.79
   glyoxylate + H+ + NADPH → glycolate + NADP+  (cytosol)
   Genes: (SAPG_RS11095 or SAPG_RS11250) and (SAPG_RS11250 or SAPG_RS11095)

7. Phosphoglycolate Phosphatase, EC 3.1.3.18
   2-phosphonatoglycolate(3-) + H2O → glycolate + phosphate  (cytosol)
   Genes: SAPG_RS15515

Subsystem: Glyoxylate and dicarboxylate metabolism